One subsystem of Path2Models BMID000000141953, a genome-scale metabolic model of Campylobacter jejuni subsp. jejuni serotype O:6 (strain 81116 / NCTC 11828): 1 reaction and 1 gene.
The model assigns no subsystems; reactions are grouped by the KEGG pathway of their KEGG reaction, so a group may be only a fragment of its pathway. Arrows are two-way because the pipeline did not curate directions.

1. R03966, EC 5.3.2.-, 5.3.2.6
   (3E)-2-oxohex-3-enedioate <=> (3E)-2-oxohex-3-enedioate  (intracellular)
   Genes: C8J_0247

Subsystem: Dioxin degradation